Cardiolipin Biosynthesis CL(i-12:0/i-20:0/i-12:0/i-21:0) (SMP0053769, PW054677)

Organism: Homo sapiens
Category: Disease

Summary
Cardiolipin (CL) is an important component of the inner mitochondrial membrane where it constitutes about 20% of the total lipid composition. It is essential for the optimal function of numerous enzymes that are involved in mitochondrial energy metabolism. (Wikipedia) Cardiolipin biosynthesis occurs mainly in the mitochondria, but there also exists an alternative synthesis route for CDP-diacylglycerol that takes place in the endoplasmic reticulum. This second route may supplement this pathway. All membrane-localized enzymes are coloured dark green in the image. First, dihydroxyacetone phosphate (or glycerone phosphate) from glycolysis is used by the cytosolic enzyme glycerol-3-phosphate dehydrogenase [NAD(+)] to synthesize sn-glycerol 3-phosphate. Second, the mitochondrial outer membrane enzyme glycerol-3-phosphate acyltransferase esterifies an acyl-group to the sn-1 position of sn-glycerol 3-phosphate to form 1-acyl-sn-glycerol 3-phosphate (lysophosphatidic acid or LPA). Third, the enzyme 1-acyl-sn-glycerol-3-phosphate acyltransferase converts LPA into phosphatidic acid (PA or 1,2-diacyl-sn-glycerol 3-phosphate) by esterifying an acyl-group to the sn-2 position of the glycerol backbone. PA is then transferred to the inner mitochondrial membrane to continue cardiolipin synthesis. Fourth, magnesium-dependent phosphatidate cytidylyltransferase catalyzes the conversion of PA into CDP-diacylglycerol. Fifth, CDP-diacylglycerol--glycerol-3-phosphate 3-phosphatidyltransferase synthesizes phosphatidylglycerophosphate (PGP). Sixth, phosphatidylglycerophosphatase and protein-tyrosine phosphatase dephosphorylates PGP to form phosphatidylglycerol (PG). Last, cardiolipin synthase catalyzes the synthesis of cardiolipin by transferring a phosphatidyl group from a second CDP-diacylglycerol to PG. It requires a divalent metal cation cofactor. Newly synthesized cardiolipins undergo remodeling, a process carried out by the enzyme tafazzin. A mutated tafazzin gene disrupts this post-synthetic remodeling and causes Barth syndrome (BTHS), an X-linked human disease (PMID: 16973164). BTHS patients seem to lack acyl specificity and consequently, many potential cardiolipin species can exist (PMID: 16226238).

Steps
1. NADH + Dihydroxyacetone phosphate + Hydrogen Ion => NAD + Glycerol 3-phosphate; catalysed by Glycerol-3-phosphate dehydrogenase [NAD(+)], cytoplasmic (GPD1)
2. Isododecanoyl-CoA + Glycerol 3-phosphate => Coenzyme A + LPA(i-12:0/0:0); catalysed by Glycerol-3-phosphate acyltransferase 1, mitochondrial (GPAM)
3. LPA(i-12:0/0:0) + Isoeicosanoyl-CoA => Coenzyme A + PA(i-12:0/i-20:0); catalysed by 1-acyl-sn-glycerol-3-phosphate acyltransferase epsilon (AGPAT5)
4. Cytidine triphosphate + PA(i-12:0/i-20:0) => CDP-DG(i-12:0/i-20:0) + Pyrophosphate; catalysed by Phosphatidate cytidylyltransferase 2 (CDS2); EC 2.7.7.41
5. CDP-DG(i-12:0/i-20:0) + Glycerol 3-phosphate => Cytidine monophosphate + PGP(i-12:0/i-20:0); catalysed by CDP-diacylglycerol--glycerol-3-phosphate 3-phosphatidyltransferase, mitochondrial (PGS1); EC 2.7.8.5
6. Water + PGP(i-12:0/i-20:0) => Phosphate + PG(i-12:0/i-20:0); catalysed by Phosphatidylglycerophosphatase and protein-tyrosine phosphatase 1 (PTPMT1)
7. CDP-DG(i-12:0/i-21:0) + PG(i-12:0/i-20:0) => Cytidine monophosphate + CL(i-12:0/i-20:0/i-12:0/i-21:0); catalysed by Cardiolipin synthase (CRLS1)

Linked pathways
Glycolysis via Dihydroxyacetone phosphate

Proteins
Phosphatidate cytidylyltransferase 2 (CDS2, O95674); Cardiolipin synthase (CRLS1, Q9UJA2); CDP-diacylglycerol--glycerol-3-phosphate 3-phosphatidyltransferase, mitochondrial (PGS1, Q32NB8); Glycerol-3-phosphate acyltransferase 1, mitochondrial (GPAM, Q9HCL2); Glycerol-3-phosphate dehydrogenase [NAD(+)], cytoplasmic (GPD1, P21695); Phosphatidylglycerophosphatase and protein-tyrosine phosphatase 1 (PTPMT1, Q8WUK0); 1-acyl-sn-glycerol-3-phosphate acyltransferase epsilon (AGPAT5, Q9NUQ2)

Metabolites
CDP-DG(i-12:0/i-20:0); CDP-DG(i-12:0/i-21:0); CL(i-12:0/i-20:0/i-12:0/i-21:0); Coenzyme A; Cytidine monophosphate; Cytidine triphosphate; Dihydroxyacetone phosphate; Glycerol 3-phosphate; Hydrogen Ion; Isododecanoyl-CoA; Isoeicosanoyl-CoA; LPA(i-12:0/0:0); NAD; NADH; PA(i-12:0/i-20:0); PG(i-12:0/i-20:0); PGP(i-12:0/i-20:0); Phosphate; Pyrophosphate; Water

References
PMID 16678169, PMID 21173190, PMID 22409430, PMID 18238778, PMID 16460752, PMID 24549054, PMID 7772607, PMID 14702039, PMID 17974005